output_orthofinder_from_ec042 (PaulineGHG/aucomana): genome-scale metabolic model of an organism or community that the file does not name
File output_orthofinder_from_ec042.sbml in the GitHub repository PaulineGHG/aucomana.

The model has 1562 reactions, 1851 metabolites and 1191 genes. Metabolites by compartment: cytosol 1805, extracellular 46.

Subsystems (reactions, genes):
- Reactions with no subsystem: 517, 511
- oleate beta-oxidation: 31, 10
- palmitate biosynthesis II (type II fatty acid synthase): 22, 7
- tRNA charging: 21, 24
- mixed acid fermentation: 16, 38
- mycolate biosynthesis: 15, 7
- heterolactic fermentation: 14, 24
- streptorubin B biosynthesis: 14, 5
- gluconeogenesis I: 13, 18
- purine nucleobases degradation II (anaerobic): 13, 19
- Bifidobacterium shunt: 12, 18
- peptidoglycan recycling I: 12, 15
- glycolysis I (from glucose 6-phosphate): 12, 19
- Calvin-Benson-Bassham cycle: 11, 13
- glycolysis III (from glucose): 11, 16
- glycolysis II (from fructose 6-phosphate): 11, 18
- formaldehyde assimilation III (dihydroxyacetone cycle): 10, 15
- TCA cycle I (prokaryotic): 10, 15
- tRNA processing: 10, 5
- methylaspartate cycle: 10, 15
- L-histidine biosynthesis: 10, 8
- superpathway of pyrimidine deoxyribonucleotides de novo biosynthesis (E. coli): 10, 9
- Rubisco shunt: 9, 12
- methylerythritol phosphate pathway II: 9, 8
- gluconeogenesis II (Methanobacterium thermoautotrophicum): 9, 13
- gluconeogenesis III: 9, 16
- (S)-lactate fermentation to propanoate, acetate and hydrogen: 9, 23
- reductive TCA cycle I: 9, 16
- TCA cycle IV (2-oxoglutarate decarboxylase): 9, 14
- L-lysine biosynthesis I: 9, 11
- methylerythritol phosphate pathway I: 8, 7
- TCA cycle II (plants and fungi): 8, 13
- TCA cycle III (animals): 8, 16
- glycolysis IV (plant cytosol): 8, 13
- L-arginine biosynthesis II (acetyl cycle): 8, 10
- L-arginine biosynthesis III (via N-acetyl-L-citrulline): 8, 9
- partial TCA cycle (obligate autotrophs): 8, 12
- TCA cycle V (2-oxoglutarate synthase): 8, 13
- UDP-N-acetylmuramoyl-pentapeptide biosynthesis I (meso-diaminopimelate containing): 8, 9
- enterobactin biosynthesis: 8, 3
- folate transformations I: 7, 7
- formaldehyde assimilation II (assimilatory RuMP Cycle): 7, 10
- Entner-Doudoroff pathway I: 7, 11
- superpathway of glucose and xylose degradation: 7, 12
- ethylene biosynthesis V (engineered): 7, 9
- glycolysis V (Pyrococcus): 7, 10
- UDP-N-acetylmuramoyl-pentapeptide biosynthesis II (lysine-containing): 7, 8
- 3-hydroxypropanoate/4-hydroxybutanate cycle: 7, 11
- reductive TCA cycle II: 7, 14
- TCA cycle VII (acetate-producers): 7, 11
- TCA cycle VI (Helicobacter): 7, 13
- fatty acid beta-oxidation I: 7, 9
- C4 photosynthetic carbon assimilation cycle, PEPCK type: 7, 6
- UMP biosynthesis II: 7, 18
- N10-formyl-tetrahydrofolate biosynthesis: 7, 7
- folate transformations II: 7, 7
- pyridoxal 5'-phosphate biosynthesis I: 7, 7
- lipid IVA biosynthesis (P. gingivalis): 7, 6
- lipid A-core biosynthesis (E. coli K-12): 7, 7
- C4 photosynthetic carbon assimilation cycle, NAD-ME type: 6, 6
- anaerobic energy metabolism (invertebrates, mitochondrial): 6, 10
- ubiquinol-8 biosynthesis (prokaryotic): 6, 7
- TCA cycle VIII (Chlamydia): 6, 10
- glycerol degradation to butanol: 6, 9
- formaldehyde assimilation I (serine pathway): 6, 10
- superpathway of fermentation (Chlamydomonas reinhardtii): 6, 15
- glyoxylate cycle: 6, 9
- purine ribonucleosides degradation: 6, 3
- L-tryptophan biosynthesis: 6, 5
- L-arginine biosynthesis IV (archaebacteria): 6, 8
- L-lysine biosynthesis II: 6, 8
- L-lysine biosynthesis VI: 6, 8
- UDP-N-acetylmuramoyl-pentapeptide biosynthesis III (meso-diaminopimelate containing): 6, 7
- pyrimidine deoxyribonucleotides de novo biosynthesis II: 6, 5
- starch biosynthesis: 6, 5
- tetrapyrrole biosynthesis I (from glutamate): 6, 6
- adenosine nucleotides degradation I: 6, 12
- NAD de novo biosynthesis I (from aspartate): 6, 5
- lipid IVA biosynthesis: 6, 7
- NAD salvage pathway I (PNC VI cycle): 6, 5
- pyridine nucleotide cycling (plants): 6, 9
- Ac/N-end rule pathway: 6, 1
- tRNA-uridine 2-thiolation and selenation (bacteria): 6, 5
- tetradecanoate biosynthesis (mitochondria): 6, 1
- 1,3-propanediol biosynthesis (engineered): 5, 7
- 3-phenylpropanoate and 3-(3-hydroxyphenyl)propanoate degradation to 2-hydroxypentadienoate: 5, 7
- purine nucleobases degradation I (anaerobic): 5, 8
- pentose phosphate pathway (non-oxidative branch) II: 5, 6
- pentose phosphate pathway (non-oxidative branch): 5, 6
- L-leucine biosynthesis: 5, 5
- UDP-N-acetyl-D-glucosamine biosynthesis I: 5, 4
- chorismate biosynthesis from 3-dehydroquinate: 5, 7
- 1-butanol autotrophic biosynthesis (engineered): 5, 7
- Entner-Doudoroff pathway III (semi-phosphorylative): 5, 7
- fatty acid elongation -- saturated: 5, 6
- ethanolamine utilization: 5, 12
- gallate degradation III (anaerobic): 5, 6
- L-isoleucine biosynthesis III: 5, 10
- L-isoleucine biosynthesis I (from threonine): 5, 12
- pyruvate fermentation to hexanol (engineered): 5, 4
- L-ornithine biosynthesis I: 5, 5
- L-glutamine biosynthesis III: 5, 6
- adenosine nucleotides degradation II: 5, 12
- inosine-5'-phosphate biosynthesis II: 5, 5
- 5-aminoimidazole ribonucleotide biosynthesis II: 5, 5
- superpathway of 5-aminoimidazole ribonucleotide biosynthesis: 5, 5
- 5-aminoimidazole ribonucleotide biosynthesis I: 5, 5
- D-galactose degradation I (Leloir pathway): 5, 10
- D-galacturonate degradation I: 5, 5
- L-arginine degradation II (AST pathway): 5, 5
- L-lysine biosynthesis III: 5, 7
- UMP biosynthesis I: 5, 8
- UMP biosynthesis III: 5, 8
- type I lipoteichoic acid biosynthesis (S. aureus): 5, 7
- pyrimidine deoxyribonucleotides de novo biosynthesis I: 5, 7
- superpathway of adenosylcobalamin salvage from cobinamide I: 5, 4
- L-methionine biosynthesis I: 5, 6
- flavin biosynthesis III (fungi): 5, 5
- flavin biosynthesis I (bacteria and plants): 5, 5
- sucrose biosynthesis I (from photosynthesis): 5, 9
- stachyose degradation: 5, 8
- ppGpp biosynthesis: 5, 3
- sucrose biosynthesis II: 5, 6
- glycogen degradation II: 5, 5
- L-citrulline biosynthesis: 5, 16
- L-ascorbate degradation II (bacterial, aerobic): 5, 7
- pyridoxal 5'-phosphate salvage II (plants): 5, 3
- pyridoxal 5'-phosphate salvage I: 5, 3
- 4-amino-2-methyl-5-diphosphomethylpyrimidine biosynthesis II: 5, 5
- peptidoglycan biosynthesis II (staphylococci): 5, 8
- peptidoglycan biosynthesis IV (Enterococcus faecium): 5, 8
- colanic acid (Escherichia coli K12) biosynthesis: 5, 5
- lipid IVA biosynthesis (P. putida): 5, 6
- octanoyl-[acyl-carrier protein] biosynthesis (mitochondria, yeast): 5, 4
- polymyxin resistance: 5, 4
- peptidoglycan recycling II: 5, 8
- CDP-diacylglycerol biosynthesis II: 4, 4
- 4-deoxy-L-threo-hex-4-enopyranuronate degradation: 4, 4
- galactitol degradation: 4, 22
- phosphopantothenate biosynthesis I: 4, 4
- 3-methylbutanol biosynthesis (engineered): 4, 4
- 2-methylcitrate cycle I: 4, 4
- ubiquinol-8 biosynthesis (eukaryotic): 4, 5
- GDP-mannose biosynthesis: 4, 6
- photosynthetic 3-hydroxybutanoate biosynthesis (engineered): 4, 6
- N-acetyl-D-galactosamine degradation: 4, 7
- D-galactosamine and N-acetyl-D-galactosamine degradation: 4, 7
- acetylene degradation: 4, 10
- L-valine biosynthesis: 4, 9
- L-isoleucine biosynthesis IV: 4, 9
- L-glutamate degradation V (via hydroxyglutarate): 4, 6
- fatty acid beta-oxidation II (peroxisome): 4, 6
- fatty acid beta-oxidation VI (peroxisome): 4, 6
- purine deoxyribonucleosides degradation I: 4, 2
- adenine and adenosine salvage III: 4, 4
- S-adenosyl-L-methionine salvage I: 4, 5
- nucleoside and nucleotide degradation (archaea): 4, 3
- inosine-5'-phosphate biosynthesis I: 4, 3
- anaerobic energy metabolism (invertebrates, cytosol): 4, 8
- glycogen degradation I: 4, 5
- L-arginine biosynthesis I (via L-ornithine): 4, 6
- urea cycle: 4, 6
- 3-hydroxypropanoate cycle: 4, 7
- L-carnitine degradation I: 4, 4
- CDP-diacylglycerol biosynthesis I: 4, 4
- pyrimidine deoxyribonucleotides de novo biosynthesis III: 4, 6
- superpathway of adenosylcobalamin salvage from cobinamide II: 4, 4
- adenosylcobinamide-GDP salvage from cobinamide I: 4, 3
- CMP-3-deoxy-D-manno-octulosonate biosynthesis: 4, 5
- L-methionine biosynthesis II (plants): 4, 6
- pyrimidine deoxyribonucleosides salvage: 4, 3
- biotin biosynthesis from 8-amino-7-oxononanoate I: 4, 4
- D-fructuronate degradation: 4, 4
- coenzyme A biosynthesis I (prokaryotic): 4, 3
- siroheme biosynthesis: 4, 2
- dTDP-N-acetylthomosamine biosynthesis: 4, 4
- thiazole component of thiamine diphosphate biosynthesis I: 4, 4
- folate polyglutamylation: 4, 2
- pyruvate fermentation to propanoate I: 4, 10
- incomplete reductive TCA cycle: 4, 10
- superpathway of glyoxylate cycle and fatty acid degradation: 4, 8
- D-galactarate degradation I: 4, 6
- photorespiration: 4, 6
- D-glucarate degradation I: 4, 7
- glycolate and glyoxylate degradation I: 4, 8
- NAD/NADP-NADH/NADPH cytosolic interconversion (yeast): 4, 4
- glycogen biosynthesis I (from ADP-D-Glucose): 4, 4
- UDP-N-acetyl-D-glucosamine biosynthesis II: 4, 4
- glucose and glucose-1-phosphate degradation: 4, 4
- UDP-N-acetyl-D-galactosamine biosynthesis II: 4, 4
- guanosine nucleotides degradation III: 4, 12
- inosine 5'-phosphate degradation: 4, 12
- superpathway of (Kdo)2-lipid A biosynthesis: 4, 3
- C4 photosynthetic carbon assimilation cycle, NADP-ME type: 4, 4
- NAD salvage pathway II (PNC IV cycle): 4, 3
- NAD salvage pathway V (PNC V cycle): 4, 4
- heme b biosynthesis I (aerobic): 4, 4
- 3,8-divinyl-chlorophyllide a biosynthesis III (aerobic, light independent): 4, 4
- 3,8-divinyl-chlorophyllide a biosynthesis I (aerobic, light-dependent): 4, 4
- peptidoglycan biosynthesis V (beta-lactam resistance): 4, 4
- stearate biosynthesis II (bacteria and plants): 4, 7
- peptidoglycan maturation (meso-diaminopimelate containing): 4, 9
- putrescine degradation II: 4, 4
- lipid IVA biosynthesis (2,3-diamino-2,3-dideoxy-D-glucopyranose-containing): 4, 5
- CDP-diacylglycerol biosynthesis III: 3, 3
- 3,6-anhydro-alpha-L-galactopyranose degradation: 3, 3
- chitin degradation to ethanol: 3, 4
- PWY1ZNC-1: 3, 4
- pentose phosphate pathway (partial): 3, 3
- 2-methylcitrate cycle II: 3, 3
- 2-hydroxypenta-2,4-dienoate degradation: 3, 5
- poly(ribitol phosphate) wall teichoic acid biosynthesis I (B. subtilis): 3, 3
- poly(3-O-beta-D-glucopyranosyl-N-acetylgalactosamine 1-phosphate) wall teichoic acid biosynthesis: 3, 3
- poly(glycerol phosphate) wall teichoic acid biosynthesis: 3, 3
- poly(ribitol phosphate) wall teichoic acid biosynthesis II (S. aureus): 3, 3
- citrate lyase activation: 3, 3
- L-selenocysteine biosynthesis I (bacteria): 3, 3
- 2-oxoglutarate decarboxylation to succinyl-CoA: 3, 3
- Entner-Doudoroff pathway II (non-phosphorylative): 3, 5
- drosopterin and aurodrosopterin biosynthesis: 3, 3
- ADP-L-glycero-beta-D-manno-heptose biosynthesis: 3, 3
- formaldehyde oxidation I: 3, 3
- pentose phosphate pathway (oxidative branch) I: 3, 3
- pyruvate fermentation to ethanol I: 3, 10
- 2'-deoxy-alpha-D-ribose 1-phosphate degradation: 3, 6
- L-lysine fermentation to acetate and butanoate: 3, 5
- pyruvate fermentation to acetate IV: 3, 6
- pyruvate fermentation to acetate II: 3, 4
- pyruvate fermentation to isobutanol (engineered): 3, 8
- L-isoleucine biosynthesis II: 3, 8
- pyruvate fermentation to butanol I: 3, 4
- glutaryl-CoA degradation: 3, 4
- pyruvate fermentation to butanol II (engineered): 3, 4
- crotonate fermentation (to acetate and cyclohexane carboxylate): 3, 4
- pyruvate fermentation to butanoate: 3, 4
- N-acetylneuraminate and N-acetylmannosamine degradation I: 3, 3
- purine deoxyribonucleosides degradation II: 3, 2
- adenine salvage: 3, 4
- adenine and adenosine salvage V: 3, 3
- L-cysteine biosynthesis VI (reverse transsulfuration): 3, 3
- (aminomethyl)phosphonate degradation: 3, 3
- glyphosate degradation III: 3, 3
- adenosine ribonucleotides de novo biosynthesis: 3, 3
- adenosine deoxyribonucleotides de novo biosynthesis II: 3, 5
- inosine-5'-phosphate biosynthesis III: 3, 3
- L-arabinose degradation I: 3, 5
- dipicolinate biosynthesis: 3, 5
- L-homoserine biosynthesis: 3, 4
- glyoxylate assimilation: 3, 6
- biotin-carboxyl carrier protein assembly: 3, 5
- reactive oxygen species degradation: 3, 6
- pyrimidine deoxyribonucleotides biosynthesis from CTP: 3, 6
- pyrimidine deoxyribonucleotides de novo biosynthesis IV: 3, 6
- L-phenylalanine biosynthesis I: 3, 5
- L-tyrosine biosynthesis I: 3, 4
- adenosylcobalamin salvage from cobalamin: 3, 2
- adenosylcobalamin biosynthesis from adenosylcobinamide-GDP I: 3, 3
- adenosylcobinamideGDP salvage from cobinamide II: 3, 3
- UTP and CTP dephosphorylation I: 3, 5
- pyrimidine deoxyribonucleosides degradation: 3, 3
- pyrimidine ribonucleosides salvage I: 3, 2
- CMP-8-amino-3,8-dideoxy-D-manno-octulosonate biosynthesis: 3, 4
- D-arabinose degradation I: 3, 3
- D-galactonate degradation: 3, 3
- coenzyme A biosynthesis II (eukaryotic): 3, 3
- biotin biosynthesis from 8-amino-7-oxononanoate II: 3, 3
- vanchrobactin biosynthesis: 3, 2
- 2,3-dihydroxybenzoate biosynthesis: 3, 6
- tetrahydrofolate biosynthesis: 3, 3
- dTMP de novo biosynthesis (mitochondrial): 3, 3
- cob(II)yrinate a,c-diamide biosynthesis I (early cobalt insertion): 3, 2
- factor 430 biosynthesis: 3, 2
- flavin biosynthesis II (archaea): 3, 4
- thiazole component of thiamine diphosphate biosynthesis II: 3, 4
- GDP-L-fucose biosynthesis I (from GDP-D-mannose): 3, 2
- bacterial bioluminescence: 3, 4
- formaldehyde oxidation VII (THF pathway): 3, 2
- enterobacterial common antigen biosynthesis: 3, 4
- fucose degradation: 3, 3
- glycine cleavage: 3, 4
- glycine biosynthesis II: 3, 4
- guanosine deoxyribonucleotides de novo biosynthesis II: 3, 5
- glucosylglycerol biosynthesis: 3, 3
- sucrose degradation II (sucrose synthase): 3, 4
- chitin derivatives degradation: 3, 4
- L-Ndelta-acetylornithine biosynthesis: 3, 3
- L-proline biosynthesis I: 3, 3
- guanosine ribonucleotides de novo biosynthesis: 3, 3
- 6-hydroxymethyl-dihydropterin diphosphate biosynthesis I: 3, 3
- 6-hydroxymethyl-dihydropterin diphosphate biosynthesis III (Chlamydia): 3, 3
- guanosine nucleotides degradation II: 3, 11
- heme b biosynthesis II (oxygen-independent): 3, 4
- 3,8-divinyl-chlorophyllide a biosynthesis II (anaerobic): 3, 4
- 2-carboxy-1,4-naphthoquinol biosynthesis: 3, 4
- L-threonine degradation I: 3, 7
- superpathway of nicotine biosynthesis: 3, 3
- nicotine biosynthesis: 3, 3
- L-lyxose degradation: 3, 5
- L-ascorbate degradation I (bacterial, anaerobic): 3, 5
- L-lysine degradation X: 3, 4
- L-lysine degradation I: 3, 4
- NAD(P)/NADPH interconversion: 3, 18
- NAD biosynthesis from 2-amino-3-carboxymuconate semialdehyde: 3, 3
- aerobic respiration III (alternative oxidase pathway): 3, 20
- nitrate reduction X (dissimilatory, periplasmic): 3, 14
- tetrapyrrole biosynthesis II (from glycine): 3, 3
- L-serine biosynthesis I: 3, 3
- glycogen biosynthesis III (from alpha-maltose 1-phosphate): 3, 3
- heme b biosynthesis V (aerobic): 3, 3
- thiamine formation from pyrithiamine and oxythiamine (yeast): 3, 4
- thiamine salvage IV (yeast): 3, 4
- allantoin degradation IV (anaerobic): 3, 5
- L-rhamnose degradation I: 3, 3
- cinnamate and 3-hydroxycinnamate degradation to 2-hydroxypentadienoate: 3, 5
- xyloglucan degradation II (exoglucanase): 3, 2
- fatty acid salvage: 3, 4
- seleno-amino acid biosynthesis (plants): 3, 4
- guadinomine B biosynthesis: 3, 4
- lipoprotein posttranslational modification: 3, 3
- biotin biosynthesis from 8-amino-7-oxononanoate III: 3, 3
- adeninyl adenosylcobamide biosynthesis from adenosylcobinamide-GDP: 3, 3
- benzimidazolyl adenosylcobamide biosynthesis from adenosylcobinamide-GDP: 3, 3
- 5-hydroxybenzimidazolyl adenosylcobamide biosynthesis from adenosylcobinamide-GDP: 3, 3
- 5-methoxybenzimidazolyl adenosylcobamide biosynthesis from adenosylcobinamide-GDP: 3, 3
- 5-methoxy-6-methylbenzimidazolyl adenosylcobamide biosynthesis from adenosylcobinamide-GDP: 3, 3
- 5-methylbenzimidazolyl adenosylcobamide biosynthesis from adenosylcobinamide-GDP: 3, 3
- 2-methyladeninyl adenosylcobamide biosynthesis from adenosylcobinamide-GDP: 3, 3
- dipyrromethane cofactor biosynthesis: 3, 1
- phytate degradation I: 3, 2
- guanosine nucleotides degradation I: 3, 11
- pyruvate decarboxylation to acetyl CoA: 3, 3
- queuosine biosynthesis: 3, 3
- fructoselysine and psicoselysine degradation: 3, 3
- thiamine salvage II: 3, 4
- ketogluconate metabolism: 2, 3
- L-ascorbate biosynthesis VI (engineered pathway): 2, 3
- glycerol-3-phosphate shuttle: 2, 4
- quinate degradation I: 2, 2
- assimilatory sulfate reduction I: 2, 3
- phosphopantothenate biosynthesis III (archaebacteria): 2, 2
- peptidoglycan biosynthesis III (mycobacteria): 2, 3
- L-selenocysteine biosynthesis II (archaea and eukaryotes): 2, 2
- quinate degradation II: 2, 2
- 3-dehydroquinate biosynthesis I: 2, 4
- acyl carrier protein metabolism: 2, 4
- vancomycin resistance I: 2, 3
- threo-tetrahydrobiopterin biosynthesis: 2, 2
- erythro-tetrahydrobiopterin biosynthesis I: 2, 2
- CMP-legionaminate biosynthesis I: 2, 2
- superpathway of glycolysis and the Entner-Doudoroff pathway: 2, 2
- PWY-8254: 2, 1
- ethanol degradation I: 2, 7
- L-threonine degradation IV: 2, 4
- 2-deoxy-D-ribose degradation I: 2, 5
- pyruvate fermentation to ethanol III: 2, 7
- ethanol degradation II: 2, 6
- ethanol degradation IV: 2, 3
- acetate and ATP formation from acetyl-CoA I: 2, 3
- methanogenesis from acetate: 2, 3
- isoprene biosynthesis II (engineered): 2, 3
- mevalonate pathway III (archaea): 2, 3
- acetyl-CoA fermentation to butanoate: 2, 4
- 2-methylpropene degradation: 2, 4
- mevalonate pathway II (archaea): 2, 3
- (R)- and (S)-3-hydroxybutanoate biosynthesis (engineered): 2, 4
- mevalonate pathway I: 2, 3
- methyl tert-butyl ether degradation: 2, 4
- mevalonate pathway IV (archaea): 2, 3
- 2-deoxy-D-ribose degradation II: 2, 4
- PWY66-429: 2, 5
- N-acetylneuraminate and N-acetylmannosamine degradation II: 2, 2
- L-cysteine biosynthesis I: 2, 3
- fatty acid beta-oxidation (peroxisome, yeast): 2, 4
- 4-aminobenzoate biosynthesis: 2, 4
- adenine and adenosine salvage II: 2, 2
- autoinducer AI-2 biosynthesis II (Vibrio): 2, 2
- autoinducer AI-2 biosynthesis I: 2, 2
- adenine and adenosine salvage I: 2, 2
- sulfate activation for sulfonation: 2, 3
- putrescine biosynthesis I: 2, 3
- L-arginine degradation III (arginine decarboxylase/agmatinase pathway): 2, 3
- L-threonine degradation II: 2, 2
- trehalose degradation VI (periplasmic): 2, 6
- allantoin degradation to ureidoglycolate II (ammonia producing): 2, 2
- putrescine degradation I: 2, 2
- spermidine biosynthesis III: 2, 3
- nitric oxide biosynthesis II (mammals): 2, 2
- L-glutamate degradation II: 2, 2
- L-asparagine degradation III (mammalian): 2, 4
- L-aspartate degradation II: 2, 3
- superpathway of L-aspartate and L-asparagine biosynthesis: 2, 4
- ectoine biosynthesis: 2, 4
- platensimycin biosynthesis: 2, 4
- L-methionine biosynthesis IV: 2, 4
- spermidine biosynthesis II: 2, 4
- 3-dehydroquinate biosynthesis II (archaea): 2, 4
- grixazone biosynthesis: 2, 4
- norspermidine biosynthesis: 2, 4
- glycine betaine biosynthesis I (Gram-negative bacteria): 2, 2
- choline degradation I: 2, 2
- beta-D-glucuronide and D-glucuronate degradation: 2, 2
- L-isoleucine biosynthesis V: 2, 2
- L-alanine biosynthesis I: 2, 2
- superoxide radicals degradation: 2, 5
- citrate degradation: 2, 3
- adenosylcobalamin biosynthesis from adenosylcobinamide-GDP II: 2, 2
- adenosylcobinamide-GDP biosynthesis from cobyrinate a,c-diamide: 2, 2
- UTP and CTP de novo biosynthesis: 2, 3
- homocysteine and cysteine interconversion: 2, 3
- pyrimidine ribonucleosides salvage III: 2, 4
- pyrimidine ribonucleosides salvage II: 2, 4
- pyrimidine ribonucleosides degradation: 2, 2
- L-glucose degradation: 2, 2
- acinetobactin biosynthesis: 2, 2
- vibriobactin biosynthesis: 2, 2
- bacillibactin biosynthesis: 2, 2
- anguibactin biosynthesis: 2, 2
- sophorosyloxydocosanoate deacetylation: 2, 1
- hydrogen to dimethyl sulfoxide electron transfer: 2, 9
- formate to dimethyl sulfoxide electron transfer: 2, 9
- dTDP-6-deoxy-alpha-D-allose biosynthesis: 2, 2
- dTDP-D-olivose, dTDP-D-oliose and dTDP-D-mycarose biosynthesis: 2, 2
- dTDP-3-acetamido-alpha-D-fucose biosynthesis: 2, 2
- dTDP-L-mycarose biosynthesis: 2, 2
- dTDP-beta-L-4-epi-vancosamine biosynthesis: 2, 2
- dTDP-D-beta-fucofuranose biosynthesis: 2, 2
- dTDP-N-acetylviosamine biosynthesis: 2, 2
- dTDP-D-desosamine biosynthesis: 2, 2
- dTDP-4-O-demethyl-beta-L-noviose biosynthesis: 2, 2
- dTDP-3-acetamido-3,6-dideoxy-alpha-D-glucose biosynthesis: 2, 2
- dTDP-L-rhamnose biosynthesis: 2, 2
- dTDP-L-megosamine biosynthesis: 2, 2
- dTDP-beta-L-digitoxose biosynthesis: 2, 2
- dTDP-L-daunosamine biosynthesis: 2, 2
- dTDP-D-ravidosamine and dTDP-4-acetyl-D-ravidosamine biosynthesis: 2, 2
- dTDP-D-forosamine biosynthesis: 2, 2
- dTDP-alpha-D-mycaminose biosynthesis: 2, 2
- dTDP-L-olivose biosynthesis: 2, 2
- pyrimidine deoxyribonucleotide phosphorylation: 2, 2
- pyrimidine deoxyribonucleotides dephosphorylation: 2, 2
- methyl ketone biosynthesis (engineered): 2, 2
- unsaturated, even numbered fatty acid beta-oxidation: 2, 2
- polyphosphate metabolism: 2, 4
- flavin biosynthesis IV (mammalian): 2, 1
- 5,6-dimethylbenzimidazole biosynthesis I (aerobic): 2, 5
- nitrate reduction III (dissimilatory): 2, 12
- all-trans-farnesol biosynthesis: 2, 2
- bisabolene biosynthesis (engineered): 2, 2
- trans, trans-farnesyl diphosphate biosynthesis: 2, 2
- lactate biosynthesis (archaea): 2, 2
- nicotine degradation I (pyridine pathway): 2, 3
- 4-aminobutanoate degradation II: 2, 3
- GABA shunt: 2, 4
- 4-aminobutanoate degradation V: 2, 4
- 4-aminobutanoate degradation III: 2, 3
- D-galactose detoxification: 2, 4
- tetrahydrofolate salvage from 5,10-methenyltetrahydrofolate: 2, 2
- Escherichia coli serotype O:1B/Salmonella enterica serotype O:42 O antigen biosynthesis: 2, 2
- Escherichia coli serotype O:85/Salmonella enterica serotype O:17 O antigen biosynthesis: 2, 2
- Salmonella enterica serotype O:54 O antigen biosynthesis: 2, 2
- UDP-alpha-D-glucose biosynthesis I: 2, 3
- trehalose degradation I (low osmolarity): 2, 2
- sucrose degradation III (sucrose invertase): 2, 2
- trehalose degradation V: 2, 2
- trehalose degradation II (cytosolic): 2, 3
- GDP-glucose biosynthesis: 2, 2
- L-idonate degradation: 2, 2
- N-acetylglucosamine degradation I: 2, 3
- L-glutamate biosynthesis I: 2, 12
- glutathione-peroxide redox reactions: 2, 2
- glutathione biosynthesis: 2, 2
- L-ornithine biosynthesis II: 2, 2
- glycerol degradation I: 2, 4
- glycolate and glyoxylate degradation II: 2, 5
- glycerophosphodiester degradation: 2, 5
- glycine betaine degradation I: 2, 4
- PWY-5386-1: 2, 2
- methylglyoxal degradation I: 2, 2
- 6-hydroxymethyl-dihydropterin diphosphate biosynthesis IV (Plasmodium): 2, 2
- tetrahydromonapterin biosynthesis: 2, 2
- guanine and guanosine salvage: 2, 3
- tetrahydromethanopterin biosynthesis: 2, 2
- 6-hydroxymethyl-dihydropterin diphosphate biosynthesis II (Methanocaldococcus): 2, 2
- S-adenosyl-L-methionine cycle II: 2, 3
- L-methionine biosynthesis III: 2, 2
- L-threonine biosynthesis: 2, 2
- D-glucosaminate degradation: 2, 18
- Entner-Doudoroff shunt: 2, 2
- UDP-N-acetyl-D-galactosamine biosynthesis III: 2, 2
- methylglyoxal degradation V: 2, 2
- (Kdo)2-lipid A biosynthesis I: 2, 2
- N-end rule pathway I (prokaryotic): 2, 1
- fatty acid biosynthesis initiation I: 2, 5
- crotonyl-CoA/ethylmalonyl-CoA/hydroxybutyryl-CoA cycle (engineered): 2, 3
- beta-(1,4)-mannan degradation: 2, 4
- beta-1,4-D-mannosyl-N-acetyl-D-glucosamine degradation: 2, 4
- 1,5-anhydrofructose degradation: 2, 2
- D-mannose degradation I: 2, 18
- formate assimilation into 5,10-methylenetetrahydrofolate: 2, 1